One subsystem of reduced_model_ZeLa_P4_Bio144 (LewisLabUCSD/iCHO3K), a genome-scale metabolic model of an organism or community that the file does not name: 17 reactions and 29 genes.

1. GapFill-R04681
   NAD+ + estriol c ⇌ H+ + NADH + 16alpha-hydroxyestrone  (cytosol)
   Genes: Hsd17b1 or Hsd17b12 or Hsd17b2 or LOC100762147 or Hsd17b8 or Hsd17b7

2. Steroid 17Alpha-Monooxygenase
   H+ + o2 + NADPH + pregnenolone → h2o + NADP+ + 17alpha-hydroxypregnenolone  (cytosol)
   Genes: LOC100758683

3. 3Beta-Hydroxy-Delta5-Steroid Dehydrogenase
   NAD+ + 17alpha-hydroxypregnenolone → H+ + NADH + pregn-5-ene-3,20-dione-17-ol  (cytosol)
   Genes: LOC100770922

4. Steroid Delta-Isomerase
   pregn-5-ene-3,20-dione-17-ol → 17alpha-hydroxyprogesterone  (cytosol)
   Genes: LOC100767530

5. 3Beta-Hydroxy-Delta5-Steroid Dehydrogenase
   NAD+ + dehydroepiandrosterone → H+ + NADH + androst-5-ene-3,17-dione  (cytosol)
   Genes: LOC100770922

6. Steroid Delta-Isomerase
   androst-5-ene-3,17-dione → androst-4-ene-3,17-dione  (cytosol)
   Genes: LOC100767530

7. Unspecific Monooxygenase
   2 H+ + o2 + androst-4-ene-3,17-dione → h2o + 19-hydroxyandrostenedione  (cytosol)
   Genes: LOC100766524 or LOC100750508 or LOC100754462 or LOC100765891 or LOC100765057 or LOC100769024 or LOC100759241 or LOC100751269 or LOC100755851 or LOC100769255 or LOC100761779 or LOC100754177 or LOC100772193 or LOC100766854 or LOC100771787 or LOC100772358 or LOC100774146

8. Unspecific Monooxygenase
   o2 + 19-hydroxyandrostenedione → hydrogen peroxide + 19-oxoandrostenedione  (cytosol)
   Genes: LOC100766524 or LOC100750508 or LOC100754462 or LOC100765891 or LOC100765057 or LOC100769024 or LOC100759241 or LOC100751269 or LOC100755851 or LOC100769255 or LOC100761779 or LOC100754177 or LOC100772193 or LOC100766854 or LOC100771787 or LOC100772358 or LOC100774146

9. Unspecific Monooxygenase
   H+ + o2 + 19-oxoandrostenedione → h2o + formate + estrone cytosol  (cytosol)
   Genes: LOC100766524 or LOC100750508 or LOC100754462 or LOC100765891 or LOC100765057 or LOC100769024 or LOC100759241 or LOC100751269 or LOC100755851 or LOC100769255 or LOC100761779 or LOC100754177 or LOC100772193 or LOC100766854 or LOC100771787 or LOC100772358 or LOC100774146

10. RE1587, EC 1.14.14.1
   H+ + o2 + NADPH + estrone cytosol → h2o + NADP+ + 2-hydroxyestrone  (cytosol)
   Genes: LOC100755851 and Por

11. RE1630, EC 2.1.1.6
   s-adenosyl-l-methionine + 2-hydroxyestrone ⇌ H+ + s-adenosyl-l-homocysteine + 2-methoxyestrone  (cytosol)
   Genes: Comt

12. RE2386, EC 2.1.1.6
   s-adenosyl-l-methionine + 2-hydroxyestradiol-17beta ⇌ H+ + s-adenosyl-l-homocysteine + 2-methoxyestradiol-17beta  (cytosol)
   Genes: Comt

13. RE2235, EC 1.14.13.-, 1.14.14.1
   H+ + o2 + NADPH + estrone cytosol → h2o + NADP+ + 16alpha-hydroxyestrone  (cytosol)
   Genes: LOC100751269

14. 3Beta-Hydroxy-Delta5-Steroid Dehydrogenase
   NAD+ + dehydroepiandrosterone → H+ + NADH + androst-5-ene-3,17-dione  (endoplasmic reticulum)
   Genes: LOC100770922

15. Steroid Delta-Isomerase
   androst-5-ene-3,17-dione → androst-4-ene-3,17-dione  (endoplasmic reticulum)
   Genes: LOC100767530

16. RE3013, EC 1.14.14.1
   H+ + o2 + NADPH + estradiol c → h2o + NADP+ + 2-hydroxyestradiol-17beta  (cytosol)
   Genes: LOC100758683

17. RE3108
   NADP+ + 5alpha-androstane-3alpha,17beta-diol ⇌ H+ + NADPH + 17beta-hydroxy-5alpha-androstan-3-one  (cytosol)
   Genes: LOC100752553

Genes: Hsd17b1, Hsd17b12, Hsd17b2, LOC100762147, Hsd17b8, Hsd17b7, LOC100758683, LOC100770922, LOC100767530, LOC100766524, LOC100750508, LOC100754462, LOC100765891, LOC100765057, LOC100769024, LOC100759241, LOC100751269, LOC100755851, LOC100769255, LOC100761779, LOC100754177, LOC100772193, LOC100766854, LOC100771787, LOC100772358, LOC100774146, Por, Comt, LOC100752553

Subsystem: ANDROGEN AND ESTROGEN SYNTHESIS AND METABOLISM